Path2Models BMID000000141825: Tropane, piperidine and pyridine alkaloid biosynthesis
Organism: Sphingobacterium sp. (strain 21)
4 reactions and 6 genes.
The model assigns no subsystems; reactions are grouped by the KEGG pathway of their KEGG reaction, so a group may be only a fragment of its pathway. Arrows are two-way because the pipeline did not curate directions.

reaction | equation | compartment | EC | gene rule | PMID
MNXR32168_i: L-Phenylalanine:2-oxoglutarate aminotransferase | 2-oxoglutarate + L-phenylalanine <=> keto-phenylpyruvate + L-glutamate | intracellular | 2.6.1.1, 2.6.1.24, 2.6.1.42, 2.6.1.5, 2.6.1.57, 2.6.1.58, 2.6.1.60, 2.6.1.7, 2.6.1.9 | Sph21_5144 or Sph21_3216 or Sph21_3987 or MetaCyc_GH04_3262_MONOMER or MetaCyc_GH04_4041_MONOMER | -
MNXR8072_i: L-phenylalanine:pyruvate aminotransferase | pyruvate + L-phenylalanine <=> keto-phenylpyruvate + L-alanine zwitterion | intracellular | 2.6.1.58 | Sph21_3216 or Sph21_3987 or Sph21_5144 | -
MNXR7284_i: L-Lysine:NAD+ 6-oxidoreductase (deaminating) | H2O + L-lysinium(1+) + NAD(+) <=> H(+) + NADH(2-) + NH4(+) + allysine zwitterion | intracellular | 1.4.1.18 | Sph21_3678 | -
MNXR317_i: (S)-2-Amino-6-oxohexanoate hydro-lyase (spontaneous) | H(+) + H2O + L-1-piperideine-6-carboxylate <=> allysine zwitterion | intracellular | 1.4.1.18 | - | -

Genes: Sph21_5144, Sph21_3216, Sph21_3987, MetaCyc_GH04_3262_MONOMER, MetaCyc_GH04_4041_MONOMER, Sph21_3678